D-Glutamine and D-glutamate metabolism in Lactobacillus iners
Subsystem of Lactobacillus iners LactinV 09V1-c (Tjmoutinho/Lactobacillus), a genome-scale metabolic model of Lactobacillus iners. It holds 3 reactions and 2 genes.
The model file names no subsystems; reactions are grouped by the subsystem or pathway that their identifiers have in BiGG, VMH, KEGG or MetaCyc, so a group may be only a fragment of its pathway.

1. glutamate racemase (rxn00193_c), EC 5.1.1.3
   L-Glutamate ⇌ D-Glutamate  (cytosol)
   Genes: 879299_._3_._peg_._870

2. UDP-N-acetylmuramoyl-L-alanine:D-glutamate ligase(ADP-forming) (rxn02008_c), EC 6.3.2.9
   ATP + D-Glutamate + UDP-N-acetylmuramoyl-L-alanine → ADP + Phosphate + H+ + UDP-N-acetylmuramoyl-L-alanyl-D-glutamate  (cytosol)
   Genes: 879299_._3_._peg_._373

3. UDP-N-acetylmuramate:L-alanine ligase (ADP-forming) (rxn02286_c), EC 6.3.2.8
   ATP + L-Alanine + UDP-MurNAc → ADP + Phosphate + H+ + UDP-N-acetylmuramoyl-L-alanine  (cytosol)

Genes: 879299_._3_._peg_._373, 879299_._3_._peg_._870